# Cardiolipin Biosynthesis CL(18:2(9Z,12Z)/16:1(9Z)/20:4(5Z,8Z,11Z,14Z)/22:6(4Z,7Z,10Z,13Z,16Z,19Z)) (SMP0657056)

Organism: Rattus norvegicus
Category: Metabolite Pathway / Metabolic

## Summary
Cardiolipin (CL) is an important component of the inner mitochondrial membrane where it constitutes about 20% of the total lipid composition. It is essential for the optimal function of numerous enzymes that are involved in mitochondrial energy metabolism (Wikipedia). Cardiolipin biosynthesis occurs mainly in the mitochondria, but there also exists an alternative synthesis route for CDP-diacylglycerol that takes place in the endoplasmic reticulum. This second route may supplement this pathway. All membrane-localized enzymes are coloured dark green in the image. First, dihydroxyacetone phosphate (or glycerone phosphate) from glycolysis is used by the cytosolic enzyme glycerol-3-phosphate dehydrogenase [NAD(+)] to synthesize sn-glycerol 3-phosphate. Second, the mitochondrial outer membrane enzyme glycerol-3-phosphate acyltransferase esterifies an acyl-group to the sn-1 position of sn-glycerol 3-phosphate to form 1-acyl-sn-glycerol 3-phosphate (lysophosphatidic acid or LPA). Third, the enzyme 1-acyl-sn-glycerol-3-phosphate acyltransferase converts LPA into phosphatidic acid (PA or 1,2-diacyl-sn-glycerol 3-phosphate) by esterifying an acyl-group to the sn-2 position of the glycerol backbone. PA is then transferred to the inner mitochondrial membrane to continue cardiolipin synthesis. Fourth, magnesium-dependent phosphatidate cytidylyltransferase catalyzes the conversion of PA into CDP-diacylglycerol. Fifth, CDP-diacylglycerol--glycerol-3-phosphate 3-phosphatidyltransferase synthesizes phosphatidylglycerophosphate (PGP). Sixth, phosphatidylglycerophosphatase and protein-tyrosine phosphatase dephosphorylates PGP to form phosphatidylglycerol (PG). Last, cardiolipin synthase catalyzes the synthesis of cardiolipin by transferring a phosphatidyl group from a second CDP-diacylglycerol to PG. It requires a divalent metal cation cofactor.

## References
PMID 15057822, PMID 22673903, PMID 15489334, PMID 15632090